DNA replication - Clostridium acetobutylicum DSM 1731
KEGG pathway cae03030
Organism: Clostridium acetobutylicum DSM 1731 (Prokaryotes > Bacteria > Clostridia > Clostridium)
The steps and any description are KEGG's general ones. This genome's genes are matched to them by orthology.
Class: Genetic Information Processing > Replication and repair

## Genes
- SMB_G0754: DNA polymerase III subunit epsilon [K02342; EC 2.7.7.7]
- dnaE (SMB_G0526): DNA polymerase III DnaE [K02337; EC 2.7.7.7]
- SMB_G1243: DNA polymerase III Alpha chain (dnaE) [K02337; EC 2.7.7.7]
- polC (SMB_G3480): DNA polymerase III (alpha subunit) [K03763; EC 2.7.7.7]
- dnaX (SMB_G0126): DNA polymerase III subunits gamma and tau [K02343; EC 2.7.7.7]
- SMB_G0306: DNA polymerase III subunit delta' [K02341; EC 2.7.7.7]
- yqeN (SMB_G1294): DNA polymerase III subunit delta [K02340; EC 2.7.7.7]
- dnaN (SMB_G0002): DNA polymerase III subunit beta [K02338; EC 2.7.7.7]
- SMB_G3758: replicative DNA helicase [K02314; EC 5.6.2.3]
- dnaG (SMB_G1321): DNA primase [K02316; EC 2.7.7.101]
- ssb (SMB_G0962): single-stranded DNA-binding protein [K03111]
- ssb2 (SMB_G1947): Phage related SSB-like protein [K03111]
- ssb3 (SMB_G3766): single strand DNA binding protein, SSB [K03111]
- rnhB (SMB_G1787): ribonuclease HII [K03470; EC 3.1.26.4]
- polA (SMB_G1116): DNA polymerase I [K02335; EC 2.7.7.7]
- ligA1 (SMB_G1215): NAD-dependent DNA ligase LigA [K01972; EC 6.5.1.2]
- ligA2 (SMB_G2708): NAD-dependent DNA ligase LigA [K01972; EC 6.5.1.2]
